Valine, leucine and isoleucine biosynthesis - Marinobacter sp. CA1
KEGG pathway maca00290
Organism: Marinobacter sp. CA1 (Prokaryotes > Bacteria > other Gammaproteobacteria > Marinobacter)
Projected from a reference pathway through KEGG orthologs, so not all of it need apply to this organism.
Only part of this genome's gene assignments is listed here.
Class: Metabolism > Amino acid metabolism

[Valine/isoleucine biosynthesis, pyruvate => valine / 2-oxobutanoate => isoleucine (module M00019, complete in this genome)]
(1) Pyruvate => (S)-2-Acetolactate. (S)-2-Acetolactate + CO2 <=> 2 Pyruvate (R00226, EC 2.2.1.6). Catalysed by acetolactate synthase I/III small subunit: ilvN (J2887_16940); acetolactate synthase II small subunit: ilvM (J2887_15355).
(2) (S)-2-Acetolactate <=> 3-Hydroxy-3-methyl-2-oxobutanoic acid (R05071, EC 1.1.1.86). Catalysed by ketol-acid reductoisomerase: ilvC (J2887_16935).
(3) 3-Hydroxy-3-methyl-2-oxobutanoic acid <=> (R)-2,3-Dihydroxy-3-methylbutanoate. (R)-2,3-Dihydroxy-3-methylbutanoate + NADP+ <=> 3-Hydroxy-3-methyl-2-oxobutanoic acid + NADPH + H+ (R04440, EC 1.1.1.86). Catalysed by ketol-acid reductoisomerase: ilvC.
* Alternative to steps 2-3: (S)-2-Acetolactate => (R)-2,3-Dihydroxy-3-methylbutanoate. (R)-2,3-Dihydroxy-3-methylbutanoate + NADP+ <=> (S)-2-Acetolactate + NADPH + H+ (R04439, EC 1.1.1.86). Catalysed by ketol-acid reductoisomerase: ilvC.
(4) (R)-2,3-Dihydroxy-3-methylbutanoate => 3-Methyl-2-oxobutanoic acid. (R)-2,3-Dihydroxy-3-methylbutanoate <=> 3-Methyl-2-oxobutanoic acid + H2O (R04441, EC 4.2.1.9). Catalysed by dihydroxy-acid dehydratase: ilvD (J2887_16625).
(5) 3-Methyl-2-oxobutanoic acid => L-Valine. Reaction R01214.
(6) New starting compound: 2-Oxobutanoate => (S)-2-Aceto-2-hydroxybutanoate. Pyruvate + 2-Oxobutanoate <=> (S)-2-Aceto-2-hydroxybutanoate + CO2 (R08648, EC 2.2.1.6). Catalysed by acetolactate synthase I/III small subunit: ilvN; acetolactate synthase II small subunit: ilvM.
(7) (S)-2-Aceto-2-hydroxybutanoate <=> (R)-3-Hydroxy-3-methyl-2-oxopentanoate (R05069, EC 1.1.1.86). Catalysed by ketol-acid reductoisomerase: ilvC.
(8) (R)-3-Hydroxy-3-methyl-2-oxopentanoate <=> (R)-2,3-Dihydroxy-3-methylpentanoate. (R)-2,3-Dihydroxy-3-methylpentanoate + NADP+ <=> (R)-3-Hydroxy-3-methyl-2-oxopentanoate + NADPH + H+ (R05068, EC 1.1.1.86). Catalysed by ketol-acid reductoisomerase: ilvC.
(9) (R)-2,3-Dihydroxy-3-methylpentanoate => (S)-3-Methyl-2-oxopentanoic acid. (R)-2,3-Dihydroxy-3-methylpentanoate <=> (S)-3-Methyl-2-oxopentanoic acid + H2O (R05070, EC 4.2.1.9). Catalysed by dihydroxy-acid dehydratase: ilvD.
(10) (S)-3-Methyl-2-oxopentanoic acid => L-Isoleucine. Reaction R02199.

[Leucine biosynthesis, 2-oxoisovalerate => 2-oxoisocaproate (module M00432, complete in this genome)]
(1) 3-Methyl-2-oxobutanoic acid + Acetyl-CoA => alpha-Isopropylmalate. alpha-Isopropylmalate + CoA <=> Acetyl-CoA + 3-Methyl-2-oxobutanoic acid + H2O (R01213, EC 2.3.3.13). Catalysed by 2-isopropylmalate synthase: J2887_09170.
(2) alpha-Isopropylmalate <=> (2R,3S)-3-Isopropylmalate. alpha-Isopropylmalate <=> 2-Isopropylmaleate + H2O (R03968, EC 4.2.1.33). Catalysed by 3-isopropylmalate/(R)-2-methylmalate dehydratase large subunit: leuC (J2887_10805); 3-isopropylmalate/(R)-2-methylmalate dehydratase small subunit: leuD (J2887_10800). Then: (2R,3S)-3-Isopropylmalate <=> 2-Isopropylmaleate + H2O (R04001, EC 4.2.1.33). Catalysed by 3-isopropylmalate/(R)-2-methylmalate dehydratase large subunit: leuC; 3-isopropylmalate/(R)-2-methylmalate dehydratase small subunit: leuD.
(3) (2R,3S)-3-Isopropylmalate => 4-Methyl-2-oxopentanoate. (2R,3S)-3-Isopropylmalate + NAD+ <=> (2S)-2-Isopropyl-3-oxosuccinate + NADH + H+ (R04426, EC 1.1.1.85). Catalysed by 3-isopropylmalate dehydrogenase: leuB (J2887_10795). Then: 4-Methyl-2-oxopentanoate + CO2 <=> (2S)-2-Isopropyl-3-oxosuccinate (R01652). Non-enzymatic.

[Isoleucine biosynthesis, pyruvate => 2-oxobutanoate (module M00535, partly present)]
(1) Pyruvate => (R)-2-Methylmalate. Reaction R07399.
(2) (R)-2-Methylmalate => 2-Methylmaleate. (R)-2-Methylmalate <=> 2-Methylmaleate + H2O (R03896, EC 4.2.1.35). Catalysed by 3-isopropylmalate/(R)-2-methylmalate dehydratase large subunit: leuC; 3-isopropylmalate/(R)-2-methylmalate dehydratase small subunit: leuD.
(3) 2-Methylmaleate => D-erythro-3-Methylmalate. 2-Methylmaleate + H2O <=> D-erythro-3-Methylmalate (R03898, EC 4.2.1.35). Catalysed by 3-isopropylmalate/(R)-2-methylmalate dehydratase large subunit: leuC; 3-isopropylmalate/(R)-2-methylmalate dehydratase small subunit: leuD.
(4) D-erythro-3-Methylmalate => 2-Oxobutanoate. 2-Oxobutanoate + CO2 + NADH + H+ <=> D-erythro-3-Methylmalate + NAD+ (R00994, EC 1.1.1.85). Catalysed by 3-isopropylmalate dehydrogenase: leuB.

[Further reactions]
* L-Threonine => 2-Oxobutanoate. L-Threonine <=> 2-Oxobutanoate + Ammonia (R00996, EC 4.3.1.19). Catalysed by threonine dehydratase: ilvA (J2887_17875).

[Modules complete in this genome]
* Valine/isoleucine biosynthesis, pyruvate => valine / 2-oxobutanoate => isoleucine (M00019)
* Isoleucine biosynthesis, threonine => 2-oxobutanoate => isoleucine (M00570)
* Leucine biosynthesis, 2-oxoisovalerate => 2-oxoisocaproate (M00432)
